icdf834 (csbl/Jenior_CdifficileGENRE_2021), a genome-scale metabolic model of Clostridioides difficile 630: subsystems with one or two reactions
The model file names no subsystems; reactions are grouped by the subsystem or pathway that their identifiers have in BiGG, VMH, KEGG or MetaCyc, so a group may be only a fragment of its pathway.

tRNA charging
- ATP + L-serine + tRNA(SeCys) -> AMP + diphosphate + L-Seryl-tRNA(Sec) in the cytosol. Seryl-tRNA synthetase (selenocystein) (EC 6.1.1.11), no gene assigned.
- Selenophosphate + L-Seryl-tRNA(Sec) -> H+ + phosphate + L-Selenocysteinyl-tRNA(Sec) in the cytosol. selenocysteine synthase (EC 2.9.1.1), encoded by CD630_24950 or CD630_36420.

Selenoamino acid metabolism
- ATP + H2O + Selenide -> AMP + phosphate + Selenophosphate in the cytosol. Selenophosphate synthase (EC 2.7.9.3), encoded by CD630_24960.